Biotin metabolism in Xylella fastidiosa (strain M23)
Subsystem of Path2Models BMID000000141017, a genome-scale metabolic model of Xylella fastidiosa (strain M23). It holds 16 reactions and 15 genes.
The model assigns no subsystems; reactions are grouped by the KEGG pathway of their KEGG reaction, so a group may be only a fragment of its pathway. Arrows are two-way because the pipeline did not curate directions.

1. Biotinyl-5'-AMP:apo-[carboxylase] ligase (AMP-forming) (MNXR48741_i), EC 6.3.4.10, 6.3.4.11, 6.3.4.15, 6.3.4.9
   H(+) + AMP + Holo-[carboxylase] ⇌ biotinyl-5'-AMP + Apo-[carboxylase]  (intracellular)
   Genes: XfasM23_1136

2. biotin:CoA ligase (AMP-forming) (MNXR934_i), EC 6.2.1.11, 6.3.4.10, 6.3.4.11, 6.3.4.15, 6.3.4.9
   H(+) + ATP + biotin ⇌ diphosphate(3-) + biotinyl-5'-AMP  (intracellular)
   Genes: XfasM23_1136

3. 6-Carboxyhyxanoate:CoA ligase (AMP-forming) (MNXR1141_i), EC 6.2.1.14
   diphosphate(3-) + AMP + pimeloyl-CoA(5-) ⇌ CoA + pimelate(2-) + ATP  (intracellular)
   Genes: MetaCyc_GJJI_656_MONOMER

4. 7,8-Diaminononanoate:carbon-dioxide cyclo-ligase (MNXR1455_i), EC 6.3.3.3
   3 H(+) + dethiobiotin(1-) + ADP + phosphate ⇌ 7,8-diaminononanoate cation + CO(2) + ATP  (intracellular)
   Genes: XfasM23_1580 or MetaCyc_GJJI_1615_MONOMER

5. 6-Carboxyhexanoyl-CoA:L-alanine C-carboxyhexanoyltransferase (decarboxylating) (MNXR733_i), EC 2.3.1.47
   H(+) + L-alanine zwitterion + pimeloyl-CoA(5-) ⇌ 8-amino-7-oxononanoic acid zwitterion + CoA + CO(2)  (intracellular)
   Genes: XfasM23_0628 or MetaCyc_GJJI_656_MONOMER

6. S-Adenosyl-L-methionine:8-amino-7-oxononanoate aminotransferase (MNXR700_i), EC 2.6.1.62
   8-amino-7-oxononanoic acid zwitterion + S-adenosyl-L-methionine ⇌ 7,8-diaminononanoate cation + S-adenosyl-4-methylthio-2-oxobutanoate  (intracellular)
   Genes: XfasM23_0142 or MetaCyc_GJJI_155_MONOMER

7. RXN-11484.c (MNXR61376_i), EC 2.3.1.47
   8-amino-7-oxononanoic acid zwitterion + CO(2) + holo-[acyl-carrier protein] ⇌ Pimelyl-[acyl-carrier protein] + L-alanine zwitterion  (intracellular)
   Genes: XfasM23_0628

8. pimelyl-[acyl-carrier protein] methyl ester hydrolase (MNXR9407_i), EC 3.1.1.85
   Pimelyl-[acyl-carrier protein] + methanol ⇌ Pimelyl-[acyl-carrier protein] methyl ester + H2O  (intracellular)
   Genes: XfasM23_0627

9. glutaryl-[acp]-methyl-ester:malonyl-[acyl-carrier protein] C-acyltransferase (decarboxylating) (MNXR61371_i), EC 2.3.1.179, 2.3.1.41
   CO(2) + holo-[acyl-carrier protein] + 3-Ketopimeloyl-[acp] methyl ester ⇌ carboxyacetyl-[acyl-carrier protein] + Glutaryl-[acp] methyl ester  (intracellular)
   Genes: XfasM23_1215 or XfasM23_1586

10. S-adenosyl-L-methionine:malonyl-CoA O-methyltransferase (MNXR61181_i), EC 2.1.1.197
   H(+) + S-adenosyl-L-homocysteine + Malonyl-[acp] methyl ester ⇌ S-adenosyl-L-methionine + carboxyacetyl-[acyl-carrier protein]  (intracellular)
   Genes: XfasM23_0822

11. dethiobiotin:sulfur sulfurtransferase (MNXR59220_i), EC 2.8.1.6
   2 H(+) + dethiobiotin(1-) + 2 S-adenosyl-L-methionine + 2 e(-) + a sulfur acceptor ⇌ biotin + 2 5'-deoxyadenosine + 2 L-methionine zwitterion  (intracellular)
   Genes: XfasM23_0041

12. malonyl-[acyl-carrier protein]-methyl-ester:malonyl-[acyl-carrier protein] C-acyltransferase (MNXR61367_i), EC 2.3.1.179, 2.3.1.41
   CO(2) + holo-[acyl-carrier protein] + 3-Ketoglutaryl-[acp] methyl ester ⇌ carboxyacetyl-[acyl-carrier protein] + Malonyl-[acp] methyl ester  (intracellular)
   Genes: XfasM23_1215 or XfasM23_1586

13. 3-hydroxyglutaryl-[acp]-methyl-ester:NADP+ oxidoreductase (MNXR61368_i), EC 1.1.1.100
   H(+) + NADPH + 3-Ketoglutaryl-[acp] methyl ester ⇌ NADP(+) + 3-Hydroxyglutaryl-[acp] methyl ester  (intracellular)
   Genes: XfasM23_0129 or XfasM23_1588

14. 3-hydroxyglutaryl-[acp]-methyl-ester hydro-lyase (MNXR61369_i), EC 4.2.1.59
   H2O + Enoylglutaryl-[acp] methyl ester ⇌ 3-Hydroxyglutaryl-[acp] methyl ester  (intracellular)
   Genes: XfasM23_0320

15. 3-hydroxypimeloyl-[acp]-methyl-ester:NADP+ oxidoreductase (MNXR61372_i), EC 1.1.1.100
   H(+) + NADPH + 3-Ketopimeloyl-[acp] methyl ester ⇌ NADP(+) + 3-Hydroxypimeloyl-[acp] methyl ester  (intracellular)
   Genes: XfasM23_0129 or XfasM23_1588

16. 3-hydroxypimeloyl-[acp]-methyl-ester hydro-lyase (MNXR61373_i), EC 4.2.1.59
   H2O + Enoylpimeloyl-[acp] methyl ester ⇌ 3-Hydroxypimeloyl-[acp] methyl ester  (intracellular)
   Genes: XfasM23_0320